L-tyrosine biosynthesis I in an organism or community that the file does not name
Subsystem of L_lactis_310 (DriesClose/Validation-PaRMMoSaHN), a genome-scale metabolic model of an organism or community that the file does not name. It holds 4 reactions and 5 genes.

- 2-Oxoglutarate + L-Tryptophan <-> L-Glutamate + Indolepyruvate in the cytosol. L-Tryptophan:2-oxoglutarate aminotransferase (EC 2.6.1.1, 2.6.1.57, 2.6.1.27), encoded by MAHDIM_00625 or MAHDIM_01400 or MAHDIM_10410.
- 2-Oxoglutarate + 5-Hydroxy-L-tryptophan <-> L-Glutamate + 5-Hydroxyindolepyruvate in the cytosol. 5-Hydroxy-L-tryptophan:2-oxoglutarate aminotransferase (EC 2.6.1.1, 2.6.1.57, 2.6.1.27), encoded by MAHDIM_00625 or MAHDIM_01400 or MAHDIM_10410.
- Chorismate -> Prephenate in the cytosol. Chorismate pyruvatemutase (EC 5.4.99.5), encoded by MAHDIM_09910.
- NAD + Prephenate -> CO2 + NADH + p-hydroxyphenylpyruvate in the cytosol. Prephenate:NAD+ oxidoreductase(decarboxylating) (EC 1.3.1.12), encoded by MAHDIM_09925.